Exchange in an organism or community that the file does not name
Subsystem of Results_SteadyCom_auxotrophy (Riemer1818/cattlelyst_models_2021), a genome-scale metabolic model of an organism or community that the file does not name. It holds 100 reactions.
The model file names no subsystems; reactions are grouped by the subsystem or pathway that their identifiers have in BiGG, VMH, KEGG or MetaCyc, so a group may be only a fragment of its pathway.

Boundary reactions, compartment u, leaves the system: 4-Amino-4-deoxy-L-arabinose modified core oligosaccharide lipid A; adenine; Arsenite; L-aspartate(1-); colipa_e; PPi; D-Glucose; L-Alanine; L-Lysine; L-Glutamine; L-Methionine; L-Phenylalanine; L-Tyrosine; Sucrose; Glycerol-3-phosphate; D-Fructose; Uracil; Choline; BIOT; D-Alanine; L-Histidine; N-Acetyl-D-glucosamine; 4-Hydroxybenzoate; Citrate; D-Mannose; L-Lactate; Maltose; HYXN; GLUM; Thiamin; Cytosine; D-Mannitol; Hg2+; Sorbitol; D-Methionine; PAN; TRHL; Salicin; ocdca; Allantoin; Dulcose; Amylotriose; Maltohexaose; L-Methionine S-oxide; Ursin; Ferrichrome; Fe(III)dicitrate; Pb; L-methionine R-oxide; (enterobacterial common antigen)x4 core oligosaccharide lipid A; Phosphoethanolamine KDO(2)-lipid (A); formaldehyde; folate; fumarate(2-); Glycerol; guanine; hydroxylamine; Cold adapted KDO(2)-lipid (A); (S)-malate; methanol; dinitrogen oxide; nitrite; no3_e; nitric oxide; (O16 antigen)x4 core oligosaccharide lipid A; orotate; heme b; putrescine; pyruvate; L-serine; spermidine(3+); succinate(2-); L-threonine zwitterion; trioxidosulfanidosulfate(1-); urea_c; 9H-xanthine.

Boundary reactions, compartment u, both ways: Ca(2+); Cadmium; methane; Cl(-); CO(2); carbon monoxide(1+); Co(2+); fe3; Menaquinone 7; Cu2+; fe2_p; H2O; H(+); K(+); Mg(2+); Manganese(2+); dinitrogen; Na(+); Ammonium; Nickel; dioxygen; phosphate; sulfate; Zinc.